Pathway: Biosynthesis of secondary metabolites - Halomonas halophila (part 2 of 3)
KEGG pathway hhao01110
Organism: Halomonas halophila (Prokaryotes > Bacteria > other Gammaproteobacteria > Halomonas)
Genes are placed on KEGG's reference pathway by orthology. The organism may not use every step.

## C5 isoprenoid biosynthesis, non-mevalonate pathway (module M00096, partly present)
(6) 2-C-Methyl-D-erythritol 2,4-cyclodiphosphate <=> 1-Hydroxy-2-methyl-2-butenyl 4-diphosphate. 2-C-Methyl-D-erythritol 2,4-cyclodiphosphate + 2 Reduced ferredoxin <=> 1-Hydroxy-2-methyl-2-butenyl 4-diphosphate + H2O + 2 Oxidized ferredoxin (R08689, EC 1.17.7.1). Catalysed by (E)-4-hydroxy-3-methylbut-2-enyl-diphosphate synthase: ispG (QWG60_02195). Alternatively: 1-Hydroxy-2-methyl-2-butenyl 4-diphosphate + H2O + Oxidized flavodoxin <=> 2-C-Methyl-D-erythritol 2,4-cyclodiphosphate + Reduced flavodoxin (R10859, EC 1.17.7.3). Catalysed by (E)-4-hydroxy-3-methylbut-2-enyl-diphosphate synthase: ispG.
(7) 1-Hydroxy-2-methyl-2-butenyl 4-diphosphate <=> Isopentenyl diphosphate. 1-Hydroxy-2-methyl-2-butenyl 4-diphosphate + 2 Reduced ferredoxin + 2 H+ <=> Isopentenyl diphosphate + 2 Oxidized ferredoxin + H2O (R05884, EC 1.17.7.4). Catalysed by 4-hydroxy-3-methylbut-2-en-1-yl diphosphate reductase: ispH (QWG60_15045).
(8) Isopentenyl diphosphate <=> Dimethylallyl diphosphate. Reaction R01123. No gene is listed for this step.

## Lysine biosynthesis, DAP aminotransferase pathway, aspartate => lysine (module M00527, partly present)
(1) L-Aspartate <=> 4-Phospho-L-aspartate. Reaction R00480 (QWG60_14165), as in step 1 of module M00018.
(2) 4-Phospho-L-aspartate <=> L-Aspartate 4-semialdehyde. Reaction R02291 (asd), as in step 2 of module M00018.
(3) L-Aspartate 4-semialdehyde <=> (2S,4S)-4-Hydroxy-2,3,4,5-tetrahydrodipicolinate. L-Aspartate 4-semialdehyde + Pyruvate <=> (2S,4S)-4-Hydroxy-2,3,4,5-tetrahydrodipicolinate + H2O (R10147, EC 4.3.3.7). Catalysed by 4-hydroxy-tetrahydrodipicolinate synthase: dapA (QWG60_13585).
(4) (2S,4S)-4-Hydroxy-2,3,4,5-tetrahydrodipicolinate <=> 2,3,4,5-Tetrahydrodipicolinate. 2,3,4,5-Tetrahydrodipicolinate + NAD+ + H2O <=> (2S,4S)-4-Hydroxy-2,3,4,5-tetrahydrodipicolinate + NADH + H+ (R04198, EC 1.17.1.8). Catalysed by 4-hydroxy-tetrahydrodipicolinate reductase: dapB (QWG60_15775). Alternatively: 2,3,4,5-Tetrahydrodipicolinate + NADP+ + H2O <=> (2S,4S)-4-Hydroxy-2,3,4,5-tetrahydrodipicolinate + NADPH + H+ (R04199, EC 1.17.1.8). Catalysed by 4-hydroxy-tetrahydrodipicolinate reductase: dapB.
(5) 2,3,4,5-Tetrahydrodipicolinate <=> LL-2,6-Diaminoheptanedioate. Reaction R07613. No gene is listed for this step.
(6) LL-2,6-Diaminoheptanedioate <=> meso-2,6-Diaminoheptanedioate (R02735, EC 5.1.1.7). Catalysed by diaminopimelate epimerase: dapF (QWG60_15940).
(7) meso-2,6-Diaminoheptanedioate <=> L-Lysine. meso-2,6-Diaminoheptanedioate <=> L-Lysine + CO2 (R00451, EC 4.1.1.20). Catalysed by diaminopimelate decarboxylase: lysA (QWG60_15935).

## Ornithine-ammonia cycle (module M00978, partly present)
(1) Ammonia <=> L-Glutamine. ATP + L-Glutamate + Ammonia <=> ADP + Orthophosphate + L-Glutamine (R00253, EC 6.3.1.2). Catalysed by glutamine synthetase: glnA (QWG60_00985), QWG60_11190, QWG60_11245.
(2) L-Glutamine <=> Carbamoyl phosphate. 2 ATP + L-Glutamine + HCO3- + H2O <=> 2 ADP + Orthophosphate + L-Glutamate + Carbamoyl phosphate (R00575, EC 6.3.5.5). Catalysed by carbamoyl-phosphate synthase large subunit: carB (QWG60_15765); carbamoyl-phosphate synthase small subunit: carA (QWG60_15770).
(3) Carbamoyl phosphate <=> L-Citrulline. Carbamoyl phosphate + L-Ornithine <=> Orthophosphate + L-Citrulline (R01398, EC 2.1.3.3). Catalysed by ornithine carbamoyltransferase: argF (QWG60_09560).
(4) L-Citrulline <=> N-(L-Arginino)succinate. ATP + L-Citrulline + L-Aspartate <=> AMP + Diphosphate + N-(L-Arginino)succinate (R01954, EC 6.3.4.5). Catalysed by argininosuccinate synthase: QWG60_09545.
(5) N-(L-Arginino)succinate <=> L-Arginine. N-(L-Arginino)succinate <=> Fumarate + L-Arginine (R01086, EC 4.3.2.1). Catalysed by argininosuccinate lyase: argH (QWG60_15925).
(6) L-Arginine <=> CO2 + Ammonia. Reaction R13308. No gene is listed for this step.

## C10-C20 isoprenoid biosynthesis, bacteria (module M00364, partly present)
(1) Dimethylallyl diphosphate + Isopentenyl diphosphate <=> Geranyl diphosphate. Dimethylallyl diphosphate + Isopentenyl diphosphate <=> Diphosphate + Geranyl diphosphate (R01658, EC 2.5.1.1). Catalysed by geranylgeranyl diphosphate synthase, type II: ispA (QWG60_00370).
(2) Geranyl diphosphate + Isopentenyl diphosphate <=> trans,trans-Farnesyl diphosphate. Geranyl diphosphate + Isopentenyl diphosphate <=> Diphosphate + trans,trans-Farnesyl diphosphate (R02003, EC 2.5.1.10). Catalysed by geranylgeranyl diphosphate synthase, type II: ispA.
(3) trans,trans-Farnesyl diphosphate + Isopentenyl diphosphate <=> Geranylgeranyl diphosphate. trans,trans-Farnesyl diphosphate + Isopentenyl diphosphate <=> Diphosphate + Geranylgeranyl diphosphate (R02061, EC 2.5.1.29). Catalysed by geranylgeranyl diphosphate synthase, type II: ispA.

## Tyrosine biosynthesis, chorismate => arogenate => tyrosine (module M00040, partly present)
(1) Chorismate <=> Prephenate (R01715, EC 5.4.99.5). Catalysed by chorismate mutase / prephenate dehydratase: pheA (QWG60_09380).
(2) Prephenate <=> L-Arogenate. Reaction R01731. No gene is listed for this step.
(3) L-Arogenate <=> L-Tyrosine. L-Arogenate + NAD+ <=> L-Tyrosine + CO2 + NADH + H+ (R00732, EC 1.3.1.43). Catalysed by cyclohexadieny/prephenate dehydrogenase / 3-phosphoshikimate 1-carboxyvinyltransferase: QWG60_09375.

## Further reactions
* 3-Oxo-OPC8-CoA <=> OPC6-CoA. OPC6-CoA + Acetyl-CoA <=> CoA + 3-Oxo-OPC8-CoA (R07891, EC 2.3.1.16). Catalysed by acetyl-CoA acyltransferase: fadA (QWG60_12320).
* 3-Oxo-OPC6-CoA <=> OPC4-CoA. OPC4-CoA + Acetyl-CoA <=> CoA + 3-Oxo-OPC6-CoA (R07895, EC 2.3.1.16). Catalysed by acetyl-CoA acyltransferase: fadA.
* 3-Oxo-OPC4-CoA <=> (+)-7-Isojasmonic acid CoA. (+)-7-Isojasmonic acid CoA + Acetyl-CoA <=> CoA + 3-Oxo-OPC4-CoA (R07899, EC 2.3.1.16). Catalysed by acetyl-CoA acyltransferase: fadA.
* Acetyl-CoA <=> Acetoacetyl-CoA. 2 Acetyl-CoA <=> CoA + Acetoacetyl-CoA (R00238, EC 2.3.1.16, 2.3.1.9). Catalysed by acetyl-CoA C-acetyltransferase: QWG60_06690, QWG60_15670; acetyl-CoA acyltransferase: fadA.
* trans-Anhydromevalonate 5-phosphate <=> Isopentenyl phosphate. trans-Anhydromevalonate 5-phosphate <=> Isopentenyl phosphate + CO2 (R12895, EC 4.1.1.126). Catalysed by flavin prenyltransferase: QWG60_06865.
* 2-Phosphoglycolate <=> Glycolate. 2-Phosphoglycolate + H2O <=> Glycolate + Orthophosphate (R01334, EC 3.1.3.18). Catalysed by phosphoglycolate phosphatase: QWG60_10730, QWG60_12555.
* Glycolate + Oxygen <=> Glyoxylate + Hydrogen peroxide (R00475, EC 1.1.3.15). Catalysed by glycolate dehydrogenase FAD-linked subunit: glcD (QWG60_03070); glycolate dehydrogenase FAD-binding subunit: glcE (QWG60_03065); glycolate dehydrogenase iron-sulfur subunit: glcF (QWG60_03060).
* Glycine <=> L-Serine. 5,10-Methylenetetrahydrofolate + Glycine + H2O <=> Tetrahydrofolate + L-Serine (R00945, EC 2.1.2.1). Catalysed by glycine hydroxymethyltransferase: glyA (QWG60_03800), glyA (QWG60_12920).
* Hydroxypyruvate <=> D-Glycerate. D-Glycerate + NAD+ <=> Hydroxypyruvate + NADH + H+ (R01388, EC 1.1.1.29, 1.1.1.81). Catalysed by glycerate dehydrogenase: QWG60_08245; glyoxylate/hydroxypyruvate reductase: QWG60_03425.
* Hydroxypyruvate <=> D-Glycerate. D-Glycerate + NADP+ <=> Hydroxypyruvate + NADPH + H+ (R01392, EC 1.1.1.79, 1.1.1.81). Catalysed by glyoxylate/hydroxypyruvate reductase: QWG60_03425.
* Glycine <=> Ammonia. Glycine + Tetrahydrofolate + NAD+ <=> 5,10-Methylenetetrahydrofolate + Ammonia + CO2 + NADH + H+ (R01221, EC 1.4.1.27). Catalysed by glycine cleavage system P protein (glycine dehydrogenase): gcvP (QWG60_08030); dihydrolipoyl dehydrogenase: lpdA (QWG60_05995); glycine cleavage system T protein (aminomethyltransferase): gcvT (QWG60_08045); glycine cleavage system H protein: gcvH (QWG60_08035).
* Demethylmenaquinol <=> Menaquinol. Demethylmenaquinol + S-Adenosyl-L-methionine <=> Menaquinol + S-Adenosyl-L-homocysteine (R09736, EC 2.1.1.163). Catalysed by demethylmenaquinone methyltransferase / 2-methoxy-6-polyprenyl-1,4-benzoquinol methylase: ubiE.
* D-Mannose 6-phosphate <=> D-Mannose 1-phosphate (R01818, EC 5.4.2.8). Catalysed by phosphomannomutase / phosphoglucomutase: QWG60_14605.
* Anthraniloyl-CoA <=> 2-Methylquinolin-4-ol. Anthraniloyl-CoA + 2 Malonyl-CoA <=> 2-Methylquinolin-4-ol + 3 CO2 + 3 CoA (R12049, EC 2.3.1.-). Catalysed by acyl carrier protein: acpP (QWG60_10690).
* Indoleglycerol phosphate <=> Indole. Indoleglycerol phosphate <=> Indole + D-Glyceraldehyde 3-phosphate (R02340, EC 4.2.1.20). Catalysed by tryptophan synthase alpha chain: trpA; tryptophan synthase beta chain: trpB.
* L-Methionine <=> S-Adenosyl-L-methionine. Orthophosphate + Diphosphate + S-Adenosyl-L-methionine <=> ATP + L-Methionine + H2O (R00177, EC 2.5.1.6). Catalysed by S-adenosylmethionine synthetase: metK (QWG60_01240).
* dTDP-4-dehydro-beta-L-rhamnose <=> dTDP-L-rhamnose. dTDP-L-rhamnose + NADP+ <=> dTDP-4-dehydro-beta-L-rhamnose + NADPH + H+ (R02777, EC 1.1.1.133). Catalysed by dTDP-4-dehydrorhamnose reductase: QWG60_15275.
* Prephenate <=> Phenylpyruvate. Prephenate <=> Phenylpyruvate + H2O + CO2 (R01373, EC 4.2.1.51). Catalysed by chorismate mutase / prephenate dehydratase: pheA.
* Phenylpyruvate <=> L-Phenylalanine. L-Phenylalanine + 2-Oxoglutarate <=> Phenylpyruvate + L-Glutamate (R00694, EC 2.6.1.1, 2.6.1.9). Catalysed by aspartate aminotransferase: QWG60_07275; histidinol-phosphate aminotransferase: hisC, QWG60_09865.
* L-Arogenate <=> L-Phenylalanine. L-Arogenate <=> L-Phenylalanine + H2O + CO2 (R00691, EC 4.2.1.51). Catalysed by chorismate mutase / prephenate dehydratase: pheA.
* 3-Dehydroshikimate <=> 3,4-Dihydroxybenzoate. 3-Dehydroshikimate <=> 3,4-Dihydroxybenzoate + H2O (R01627, EC 4.2.1.118). Catalysed by 3-dehydroshikimate dehydratase: QWG60_01675.
* L-Lysine <=> Cadaverine. L-Lysine <=> Cadaverine + CO2 (R00462, EC 4.1.1.18). Catalysed by lysine decarboxylase: QWG60_04665.
* Cadaverine => N-Hydroxycadaverine. Cadaverine + FADH2 + Oxygen <=> N-Hydroxycadaverine + FAD + H2O (R13598, EC 1.14.13.-). Catalysed by putrescine/cadaverine/1,3-diaminopropane N-hydroxylase: QWG60_04660.
* L-Glutamate + L-Cysteine => gamma-L-Glutamyl-L-cysteine. ATP + L-Glutamate + L-Cysteine <=> ADP + Orthophosphate + gamma-L-Glutamyl-L-cysteine (R00894, EC 6.3.2.2). Catalysed by glutamate---cysteine ligase: gshA (QWG60_03950).
* trans,trans-Farnesyl diphosphate <=> di-trans,poly-cis-Undecaprenyl diphosphate. trans,trans-Farnesyl diphosphate + 8 Isopentenyl diphosphate <=> di-trans,poly-cis-Undecaprenyl diphosphate + 8 Diphosphate (R06447, EC 2.5.1.31). Catalysed by undecaprenyl diphosphate synthase: uppS (QWG60_14460).
* trans,trans-Farnesyl diphosphate <=> all-trans-Octaprenyl diphosphate. trans,trans-Farnesyl diphosphate + 5 Isopentenyl diphosphate <=> all-trans-Octaprenyl diphosphate + 5 Diphosphate (R09248, EC 2.5.1.90). Catalysed by octaprenyl-diphosphate synthase: ispB (QWG60_15100).
* Acyl-carrier protein + Malonyl-CoA <=> Malonyl-[acyl-carrier protein]. Malonyl-CoA + Acyl-carrier protein <=> CoA + Malonyl-[acyl-carrier protein] (R01626, EC 2.3.1.39). Catalysed by [acyl-carrier-protein] S-malonyltransferase: fabD (QWG60_10700).
* Acetyl-CoA <=> Malonyl-CoA. ATP + Acetyl-CoA + HCO3- <=> ADP + Orthophosphate + Malonyl-CoA (R00742, EC 6.4.1.2). Catalysed by acetyl-CoA carboxylase, biotin carboxylase subunit: accC (QWG60_06825); acetyl-CoA carboxylase carboxyl transferase subunit alpha: QWG60_14405; acetyl-CoA carboxylase carboxyl transferase subunit beta: accD (QWG60_07215); acetyl-CoA carboxylase biotin carboxyl carrier protein: accB (QWG60_06830).
* Acetaldehyde <=> Acetate. Acetaldehyde + NAD+ + H2O <=> Acetate + NADH + H+ (R00710, EC 1.2.1.3). Catalysed by alcohol / (R,R)-butanediol / aldehyde dehydrogenase: QWG60_05550.
* Acetate <=> Acetyl-CoA. ATP + Acetate + CoA <=> AMP + Diphosphate + Acetyl-CoA (R00235, EC 6.2.1.1). Catalysed by acetyl-CoA synthetase: QWG60_06700, acs (QWG60_13500).
* Propanoyl-CoA + Acetyl-CoA <=> 2-Methylacetoacetyl-CoA. Propanoyl-CoA + Acetyl-CoA <=> CoA + 2-Methylacetoacetyl-CoA (R00927, EC 2.3.1.16). Catalysed by acetyl-CoA acyltransferase: fadA.
* Acetaldehyde <=> Acetate. Acetaldehyde + NADP+ + H2O <=> Acetate + NADPH + H+ (R00711, EC 1.2.1.-). Catalysed by aldehyde dehydrogenase: QWG60_03300.
* Malonyl-CoA <=> Dodecanoyl-[acyl-carrier protein]. Malonyl-CoA + Acetyl-CoA <=> Dodecanoyl-[acyl-carrier protein] (R11671). Catalysed by 3-oxoacyl-[acyl-carrier protein] reductase: QWG60_09835, fabG (QWG60_10695); [acyl-carrier-protein] S-malonyltransferase: fabD.
* L-Aspartate <=> Oxaloacetate. L-Aspartate + 2-Oxoglutarate <=> Oxaloacetate + L-Glutamate (R00355, EC 2.6.1.1). Catalysed by aspartate aminotransferase: QWG60_07275.
* Oxaloacetate <=> Phosphoenolpyruvate. ATP + Oxaloacetate <=> ADP + Phosphoenolpyruvate + CO2 (R00341, EC 4.1.1.49). Catalysed by phosphoenolpyruvate carboxykinase (ATP): QWG60_03935.
* Pyruvate <=> Phosphoenolpyruvate. ATP + Pyruvate + H2O <=> AMP + Phosphoenolpyruvate + Orthophosphate (R00199, EC 2.7.9.2). Catalysed by pyruvate, water dikinase: ppsA (QWG60_07645).
* Pyruvate <=> Phosphoenolpyruvate. ATP + Pyruvate <=> ADP + Phosphoenolpyruvate (R00200, EC 2.7.1.40). Catalysed by pyruvate kinase: pyk (QWG60_03170), pyk (QWG60_15875).
* Pyruvate <=> Acetyl-CoA. Pyruvate + CoA + NAD+ <=> Acetyl-CoA + CO2 + NADH + H+ (R00209, EC 1.2.1.104). Catalysed by pyruvate dehydrogenase E1 component: aceE (QWG60_13545); dihydrolipoyl dehydrogenase: lpdA; pyruvate dehydrogenase E2 component (dihydrolipoyllysine-residue acetyltransferase): aceF (QWG60_13540).
* 4-Coumarate <=> 4-Hydroxystyrene. 4-Coumarate <=> 4-Hydroxystyrene + CO2 (R02952, EC 4.1.1.102). Catalysed by flavin prenyltransferase: QWG60_06865.
* Sinapyl alcohol <=> Syringyl lignin (R03919, EC 1.11.1.21). Catalysed by catalase-peroxidase: katG (QWG60_02830).
* L-Tyrosine <=> 3-(4-Hydroxyphenyl)pyruvate. L-Tyrosine + 2-Oxoglutarate <=> 3-(4-Hydroxyphenyl)pyruvate + L-Glutamate (R00734, EC 2.6.1.1, 2.6.1.9). Catalysed by aspartate aminotransferase: QWG60_07275; histidinol-phosphate aminotransferase: hisC, QWG60_09865.
* Coniferyl alcohol <=> Guaiacyl lignin (R02596, EC 1.11.1.21). Catalysed by catalase-peroxidase: katG.
* 4-Coumaryl alcohol <=> p-Hydroxyphenyl lignin (R04007, EC 1.11.1.21). Catalysed by catalase-peroxidase: katG.
* Dimethylallyl diphosphate <=> tRNA containing 6-isopentenyladenosine. Dimethylallyl diphosphate + tRNA adenine <=> Diphosphate + tRNA containing 6-isopentenyladenosine (R01122, EC 2.5.1.75). Catalysed by tRNA dimethylallyltransferase: miaA (QWG60_04375).
* Dimethylallyl diphosphate <=> 1-Hydroxy-2-methyl-2-butenyl 4-diphosphate. Dimethylallyl diphosphate + 2 Oxidized ferredoxin + H2O <=> 1-Hydroxy-2-methyl-2-butenyl 4-diphosphate + 2 Reduced ferredoxin + 2 H+ (R08210, EC 1.17.7.4). Catalysed by 4-hydroxy-3-methylbut-2-en-1-yl diphosphate reductase: ispH.
* Menaquinone <=> Menaquinol. Menaquinone + H+ + NADH <=> Menaquinol + NAD+ (R02964, EC 1.6.5.2). Catalysed by NAD(P)H dehydrogenase (quinone): wrbA (QWG60_08535).
* Phylloquinol <=> Phylloquinone. Phylloquinone + NADH + H+ <=> Phylloquinol + NAD+ (R03816, EC 1.6.5.2). Catalysed by NAD(P)H dehydrogenase (quinone): wrbA.
* L-Valine <=> 3-Methyl-2-oxobutanoic acid. L-Valine + Pyruvate <=> 3-Methyl-2-oxobutanoic acid + L-Alanine (R01215, EC 2.6.1.66). Catalysed by alanine-synthesizing transaminase: QWG60_06340.
* L-Valine <=> 3-Methyl-2-oxobutanoic acid. L-Valine + H2O + NAD+ <=> 3-Methyl-2-oxobutanoic acid + Ammonia + NADH + H+ (R01434, EC 1.4.1.9). Catalysed by leucine dehydrogenase: QWG60_08225.
* L-Isoleucine <=> (S)-3-Methyl-2-oxopentanoic acid. L-Isoleucine + NAD+ + H2O <=> (S)-3-Methyl-2-oxopentanoic acid + Ammonia + NADH + H+ (R02196, EC 1.4.1.9). Catalysed by leucine dehydrogenase: QWG60_08225.
* 2-Oxoglutarate <=> Succinyl-CoA. 2-Oxoglutarate + CoA + NAD+ <=> Succinyl-CoA + CO2 + NADH + H+ (R08549, EC 1.2.1.105). Catalysed by 2-oxoglutarate dehydrogenase E1 component: QWG60_05985; dihydrolipoyl dehydrogenase: lpdA; 2-oxoglutarate dehydrogenase E2 component (dihydrolipoamide succinyltransferase): odhB (QWG60_05990).
* L-Glutamate <=> 2-Oxoglutarate. 2 L-Glutamate + NADP+ <=> L-Glutamine + 2-Oxoglutarate + NADPH + H+ (R00114, EC 1.4.1.13). Catalysed by glutamate synthase (NADPH) large chain: gltB (QWG60_14220); glutamate synthase (NADPH) small chain: QWG60_14215.
* L-Glutamate <=> L-Glutamyl 5-phosphate. ATP + L-Glutamate <=> ADP + L-Glutamyl 5-phosphate (R00239, EC 2.7.2.11). Catalysed by glutamate 5-kinase: proB (QWG60_15080).
* L-Glutamate <=> N-Acetyl-L-glutamate. Acetyl-CoA + L-Glutamate <=> CoA + N-Acetyl-L-glutamate (R00259, EC 2.3.1.1). Catalysed by glutamate N-acetyltransferase / amino-acid N-acetyltransferase: argJ (QWG60_10820); amino-acid N-acetyltransferase: argA (QWG60_13965).
* N-Acetyl-L-glutamate <=> N-Acetyl-L-glutamate 5-phosphate. ATP + N-Acetyl-L-glutamate <=> ADP + N-Acetyl-L-glutamate 5-phosphate (R02649, EC 2.7.2.8). Catalysed by acetylglutamate kinase: argB (QWG60_14610).
* L-Glutamate + L-Aspartate 4-semialdehyde <=> 2-Oxoglutarate + L-2,4-Diaminobutanoate (R06977, EC 2.6.1.76). Catalysed by diaminobutyrate-2-oxoglutarate transaminase: ectB (QWG60_08410).
* Uroporphyrinogen I <=> Coproporphyrinogen I. Uroporphyrinogen I <=> Coproporphyrinogen I + 4 CO2 (R04972, EC 4.1.1.37). Catalysed by uroporphyrinogen decarboxylase: hemE.
* Protoporphyrin <=> Magnesium protoporphyrin. ATP + Protoporphyrin + Magnesium cation + H2O <=> ADP + Orthophosphate + Magnesium protoporphyrin + 2 H+ (R03877, EC 6.6.1.1). Catalysed by magnesium chelatase subunit D: QWG60_11835.
* Heme <=> Heme O. Heme + H2O + trans,trans-Farnesyl diphosphate <=> Heme O + Diphosphate (R07411, EC 2.5.1.141). Catalysed by heme o synthase: cyoE (QWG60_05455).
* Heme O <=> Heme A. Heme O + H2O + 2 Acceptor <=> Heme A + 2 Reduced acceptor (R07412, EC 1.17.99.9). Catalysed by heme a synthase: QWG60_07950.
* 3-Phospho-D-glycerate <=> 3-Phospho-D-glyceroyl phosphate. ATP + 3-Phospho-D-glycerate <=> ADP + 3-Phospho-D-glyceroyl phosphate (R01512, EC 2.7.2.3). Catalysed by phosphoglycerate kinase: QWG60_01205.
* 3-Phospho-D-glycerate <=> 3-Phosphonooxypyruvate. 3-Phospho-D-glycerate + NAD+ <=> 3-Phosphonooxypyruvate + NADH + H+ (R01513, EC 1.1.1.95). Catalysed by D-3-phosphoglycerate dehydrogenase / 2-oxoglutarate reductase: serA (QWG60_00360).
* L-Serine <=> Pyruvate. L-Serine <=> Pyruvate + Ammonia (R00220, EC 4.3.1.17, 4.3.1.19). Catalysed by L-serine dehydratase: QWG60_13030; threonine dehydratase: ilvA (QWG60_00135).
* L-Serine <=> O-Phospho-L-serine. O-Phospho-L-serine + H2O <=> L-Serine + Orthophosphate (R00582, EC 3.1.3.3). Catalysed by phosphoserine phosphatase: serB (QWG60_04125).
* O-Phospho-L-serine <=> 3-Phosphonooxypyruvate. O-Phospho-L-serine + 2-Oxoglutarate <=> 3-Phosphonooxypyruvate + L-Glutamate (R04173, EC 2.6.1.52). Catalysed by phosphoserine aminotransferase: serC (QWG60_09385).
* L-Cystathionine <=> L-Homocysteine. L-Cystathionine + H2O <=> L-Homocysteine + Ammonia + Pyruvate (R01286, EC 4.4.1.13). Catalysed by cysteine-S-conjugate beta-lyase: QWG60_14830.
* L-Homocysteine <=> L-Methionine. 5-Methyltetrahydrofolate + L-Homocysteine <=> Tetrahydrofolate + L-Methionine (R00946, EC 2.1.1.13). Catalysed by 5-methyltetrahydrofolate--homocysteine methyltransferase: metH (QWG60_08485).
* 2-(2'-Methylthio)ethylmalic acid <=> 3-(2'-Methylthio)ethylmalic acid (R08620, EC 4.2.1.170). Catalysed by 3-isopropylmalate/(R)-2-methylmalate dehydratase large subunit: leuC.
* 2-Oxo-5-methylthiopentanoic acid <=> Homomethionine. 2-Oxo-5-methylthiopentanoic acid + L-Amino acid <=> Homomethionine + 2-Oxo acid (R08622, EC 2.6.1.-). Catalysed by branched-chain amino acid aminotransferase: QWG60_02030.
* L-Homocysteine <=> L-Methionine. Betaine + L-Homocysteine <=> N,N-Dimethylglycine + L-Methionine (R02821, EC 2.1.1.5). Catalysed by betaine-homocysteine S-methyltransferase: QWG60_02820.
* D-Glycerate <=> 2-Phospho-D-glycerate. D-Glycerate + ATP <=> 2-Phospho-D-glycerate + ADP (R08572, EC 2.7.1.165). Catalysed by glycerate 2-kinase: QWG60_03165.
* 2-Phospho-D-glycerate <=> Phosphoenolpyruvate. 2-Phospho-D-glycerate <=> Phosphoenolpyruvate + H2O (R00658, EC 4.2.1.11). Catalysed by enolase 1/2/3: eno (QWG60_14200).
* 2-Phospho-D-glycerate <=> 3-Phospho-D-glycerate (R01518, EC 5.4.2.11, 5.4.2.12). Catalysed by 2,3-bisphosphoglycerate-dependent phosphoglycerate mutase: QWG60_15145; 2,3-bisphosphoglycerate-independent phosphoglycerate mutase: gpmI (QWG60_00185).
* Ammonia <=> L-Glutamine. L-Glutamine + H2O <=> L-Glutamate + Ammonia (R00256, EC 3.5.1.2, 6.3.5.5). Catalysed by glutaminase: glsB (QWG60_16390); carbamoyl-phosphate synthase large subunit: carB; carbamoyl-phosphate synthase small subunit: carA.
* L-Proline <=> (S)-1-Pyrroline-5-carboxylate. L-Proline + NAD+ <=> (S)-1-Pyrroline-5-carboxylate + NADH + H+ (R01248, EC 1.5.1.2). Catalysed by pyrroline-5-carboxylate reductase: proC (QWG60_15590).
* L-Proline <=> (S)-1-Pyrroline-5-carboxylate. L-Proline + NADP+ <=> (S)-1-Pyrroline-5-carboxylate + NADPH + H+ (R01251, EC 1.5.1.2). Catalysed by pyrroline-5-carboxylate reductase: proC.
* L-Proline <=> (S)-1-Pyrroline-5-carboxylate. L-Proline + Quinone <=> (S)-1-Pyrroline-5-carboxylate + Hydroquinone (R01253, EC 1.5.5.2). Catalysed by RHH-type transcriptional regulator, proline utilization regulon repressor / proline dehydrogenase / delta 1-pyrroline-5-carboxylate dehydrogenase: putA (QWG60_12010).
* ATP + Glycerol <=> ADP + sn-Glycerol 3-phosphate (R00847, EC 2.7.1.30). Catalysed by glycerol kinase: glpK (QWG60_07555).
* CDP-diacylglycerol <=> Phosphatidylserine. CDP-diacylglycerol + L-Serine <=> CMP + Phosphatidylserine (R01800, EC 2.7.8.8). Catalysed by CDP-diacylglycerol---serine O-phosphatidyltransferase: pssA (QWG60_14930).
* Phosphatidylserine <=> Phosphatidylethanolamine. Phosphatidylserine <=> Phosphatidylethanolamine + CO2 (R02055, EC 4.1.1.65). Catalysed by phosphatidylserine decarboxylase: asd (QWG60_04325).
* Phosphatidate <=> CDP-diacylglycerol. CTP + Phosphatidate <=> Diphosphate + CDP-diacylglycerol (R01799, EC 2.7.7.41). Catalysed by phosphatidate cytidylyltransferase: QWG60_14455.
* Phosphatidate <=> 1-Acyl-sn-glycerol 3-phosphate. Phosphatidate + CoA <=> 1-Acyl-sn-glycerol 3-phosphate + Acyl-CoA (R02241, EC 2.3.1.51). Catalysed by 1-acyl-sn-glycerol-3-phosphate acyltransferase: QWG60_15270.
* 1,2-Diacyl-sn-glycerol <=> Phosphatidate. ATP + 1,2-Diacyl-sn-glycerol <=> ADP + Phosphatidate (R02240, EC 2.7.1.107). Catalysed by diacylglycerol kinase (ATP): QWG60_01655.
* Phosphatidylethanolamine <=> Phosphatidyl-N-methylethanolamine. S-Adenosyl-L-methionine + Phosphatidylethanolamine <=> S-Adenosyl-L-homocysteine + Phosphatidyl-N-methylethanolamine (R02056, EC 2.1.1.17). Catalysed by phosphatidylethanolamine/phosphatidyl-N-methylethanolamine N-methyltransferase: QWG60_02355.
* Phosphatidyl-N-methylethanolamine <=> Phosphatidyl-N-dimethylethanolamine. S-Adenosyl-L-methionine + Phosphatidyl-N-methylethanolamine <=> S-Adenosyl-L-homocysteine + Phosphatidyl-N-dimethylethanolamine (R03424, EC 2.1.1.71). Catalysed by phosphatidylethanolamine/phosphatidyl-N-methylethanolamine N-methyltransferase: QWG60_02355.
* Phosphatidyl-N-dimethylethanolamine <=> Phosphatidylcholine. S-Adenosyl-L-methionine + Phosphatidyl-N-dimethylethanolamine <=> S-Adenosyl-L-homocysteine + Phosphatidylcholine (R01320, EC 2.1.1.71). Catalysed by phosphatidylethanolamine/phosphatidyl-N-methylethanolamine N-methyltransferase: QWG60_02355.
* ADP <=> ATP. ATP + NDP <=> ADP + Nucleoside triphosphate (R00331, EC 2.7.4.6). Catalysed by nucleoside-diphosphate kinase: ndk (QWG60_02215).
